AGORA2 Streptococcus pneumoniae SPN7465: Pentose phosphate pathway
Organism: Streptococcus pneumoniae SPN7465
18 reactions and 16 genes.

reaction | equation | compartment | EC | gene rule | PMID
2-dehydro-3-deoxy-D-gluconate-6-phosphate | 2-Dehydro-3-deoxy-D-gluconate 6-phosphate <=> Glyceraldehyde 3-phosphate + Pyruvate | cytosol | 4.1.2.14 | 869313.3.1112_1.peg | -
2-Deoxy-D-ribose-5-phosphate acetaldehyde-lyase | 2-deoxy-D-ribose 5-phosphate(2-) <=> Acetaldehyde + Glyceraldehyde 3-phosphate | cytosol | 4.1.2.4 | SPN7465_RS01540 | -
Transketolase | alpha-D-Ribose 5-phosphate + D-xylulose 5-phosphate(2-) <=> Glyceraldehyde 3-phosphate + Sedoheptulose 7-phosphate | cytosol | 2.2.1.1 | 869313.3.1829_42.peg or 869313.3.2032_43.peg or 869313.3.2033_44.peg | -
Transketolase | D-Erythrose 4-phosphate + D-xylulose 5-phosphate(2-) <=> D-Fructose 6-phosphate + Glyceraldehyde 3-phosphate | cytosol | 2.2.1.1 | 869313.3.1829_42.peg or 869313.3.2032_43.peg or 869313.3.2033_44.peg | -
ATPSedoheptulose 7-phosphate 1-phosphotransferase | ATP + Sedoheptulose 7-phosphate => ADP + H+ + Sedoheptulose 1,7-bisphosphate | cytosol | 2.7.1.11 | SPN7465_RS01815 | -
Sedoheptulose 1,7-bisphosphate D-glyceraldehyde-3-phosphate-lyase | Sedoheptulose 1,7-bisphosphate <=> Dihydroxyacetone phosphate + D-Erythrose 4-phosphate | cytosol | 4.1.2.13 | SPN7465_RS00435 | -
beta-D-Glucose-6-phosphateNADP+ 1-oxoreductase | beta-D-glucose 6-phosphate + NADP+ <=> 6-phospho-D-glucono-1,5-lactone + H+ + NADPH | cytosol | 1.1.1.49 | 869313.3.701_46.peg | -
6-Phosphogluconolactonase | 6-phospho-D-glucono-1,5-lactone + H2O => 6-Phospho-D-gluconate + H+ | cytosol | 3.1.1.31 | 869313.3.941_32.peg | -
Phosphogluconate Dehydrogenase | 6-Phospho-D-gluconate + NADP+ => CO2 + NADPH + D-ribulose 5-phosphate(2-) | cytosol | 1.1.1.351, 1.1.1.44 | 869313.3.1067_18.peg | -
Ribulose 5-Phosphate 3-Epimerase | D-ribulose 5-phosphate(2-) <=> D-xylulose 5-phosphate(2-) | cytosol | 5.1.3.1 | SPN7465_RS08850 | -
Ribose-5-Phosphate Isomerase | alpha-D-Ribose 5-phosphate <=> D-ribulose 5-phosphate(2-) | cytosol | 5.3.1.6 | SPN7465_RS01470 | -
glucose 6-phosphate dehydrogenase | D-Glucose 6-phosphate + NADP+ => 6-phospho-D-glucono-1,5-lactone + H+ + NADPH | cytosol | - | 869313.3.701_46.peg | -
Phosphopentomutase | alpha-D-Ribose 1-phosphate <=> alpha-D-Ribose 5-phosphate | cytosol | 5.4.2.-, 5.4.2.2, 5.4.2.7 | SPN7465_RS01475 | -
Phosphoribosylpyrophosphate Synthetase | ATP + alpha-D-Ribose 5-phosphate <=> AMP + H+ + 5-Phospho-alpha-D-ribose 1-diphosphate | cytosol | 2.7.6.1 | SPN7465_RS03180 or SPN7465_RS06775 | -
L-ribulokinase (L-ribulose) | ATP + L-Ribulose => ADP + H+ + L-Ribulose 5-phosphate | cytosol | 2.7.1.16 | - | -
Xylitol Dehydrogenase (D-Xyulose-Forming) | NAD+ + xylitol <=> H+ + NADH + D-xylulose | cytosol | 1.1.1.9 | SPN7465_RS03570 | -
Xylulokinase | ATP + D-xylulose => ADP + H+ + D-xylulose 5-phosphate(2-) | cytosol | 2.7.1.17 | - | -
2-Deoxy-D-Ribose 1-Phosphate 1, 5-Phosphomutase Ec:5.4.2.7 | 2-Deoxy-D-ribose 1-phosphate <=> 2-deoxy-D-ribose 5-phosphate(2-) | cytosol | 5.4.2.7 | SPN7465_RS01475 | -

Genes: SPN7465_RS01540, 869313.3.1112_1.peg, SPN7465_RS00435, 869313.3.701_46.peg, 869313.3.1067_18.peg, SPN7465_RS01815, 869313.3.941_32.peg, SPN7465_RS01475, SPN7465_RS03180, SPN7465_RS06775, SPN7465_RS08850, SPN7465_RS01470, 869313.3.1829_42.peg, 869313.3.2032_43.peg, 869313.3.2033_44.peg, SPN7465_RS03570